One subsystem of AP022324 (sDiegoMart/coralme), a genome-scale metabolic model of an organism or community that the file does not name: 45 reactions and 48 genes.
The model file names no subsystems; reactions are grouped by the subsystem or pathway that their identifiers have in BiGG, VMH, KEGG or MetaCyc, so a group may be only a fragment of its pathway.

1. 2hh24dd hydratase, EC 4.2.1.-
   H2O + 2-Hydroxyhepta-2-4-dienedioate -> 2,4-Dihydroxyhept-2-enedioate  (cytosol)
   Genes: G_PA14_10590

2. 2,4-dihydroxyhept-2-ene-1,7-dioic acid aldolase, EC 4.1.2.-, 4.1.2.52
   2,4-Dihydroxyhept-2-enedioate -> Pyruvate + Succinic semialdehyde  (cytosol)
   Genes: G_PA14_10570

3. Methylisocitrate lyase, EC 4.1.3.30
   Methylisocitrate <-> Pyruvate + Succinate  (cytosol)
   Genes: G_PA14_53940

4. Arabinose-5-phosphate isomerase, EC 5.3.1.13
   D-Ribulose 5-phosphate <-> D-Arabinose 5-phosphate  (cytosol)
   Genes: G_PA14_57890

5. Acetate-CoA ligase (ADP-forming), EC 6.2.1.13, 6.2.1.1, 6.2.1.17
   ATP + CoA + Propionate (n-C3:0) -> ADP + Phosphate + Propanoyl-CoA  (cytosol)
   Genes: G_PA14_52800 or G_PA14_18150

6. 2-methylcitrate synthase, EC 2.3.3.5
   H2O + Propanoyl-CoA + Oxaloacetate -> H+ + CoA + 2-Methylcitrate  (cytosol)
   Genes: G_PA14_53950

7. 2-methylcitrate dehydratase, EC 4.2.1.79
   2-Methylcitrate -> H2O + Cis-2-Methylaconitate  (cytosol)
   Genes: G_PA14_54000

8. 2-methylisocitrate dehydratase, EC 4.2.1.99, 4.2.1.3
   H2O + Cis-2-Methylaconitate <-> Methylisocitrate  (cytosol)
   Genes: G_PA14_53970

9. Phosphate acetyltransferase, EC 2.3.1.222, 2.3.1.8
   Phosphate + Propanoyl-CoA -> CoA + Propanoyl phosphate  (cytosol)
   Genes: G_PA14_53480

10. Alcohol dehydrogenase (glycerol), EC 1.1.1.21, 1.1.1.72, 1.1.1.1, 1.1.1.284, 1.2.1.-
   H+ + NADH + D-Glyceraldehyde <-> NAD+ + Glycerol  (cytosol)
   Genes: G_PA14_11810 or G_PA14_17400

11. Glycerol kinase, EC 2.7.1.30
   ATP + Glycerol -> ADP + H+ + Glycerol 3-phosphate  (cytosol)
   Genes: G_PA14_17960

12. Aldehyde dehydrogenase (acetaldehyde, NAD), EC 1.2.1.3, 1.2.1.5, 1.2.1.-
   H2O + NAD+ + Acetaldehyde -> 2 H+ + NADH + Acetate  (cytosol)
   Genes: G_PA14_11810 or G_PA14_11810

13. Arginine deiminase, EC 3.5.3.6
   H2O + L-Arginine -> Ammonium + L-Citrulline  (cytosol)
   Genes: G_PA14_68330

14. Acetyl-CoA:butyrate-CoA transferase, EC 2.8.3.8, 2.8.3.5
   Acetyl-CoA + Butyrate (n-C4:0) -> Acetate + Butanoyl-CoA  (cytosol)
   Genes: G_PA14_38640 and G_PA14_38660

15. 3,5-cyclic-nucleotide phosphodiesterase
   H2O + Cyclic diguanosine monophosphate -> H+ + 5-Phosphoguanylyl(3->5)guanosine  (cytosol)
   Genes: G_PA14_56790

16. Formyl-CoA Transferase, EC 2.8.3.16
   Oxalate + Formyl-CoA <-> Formate + Oxalyl-CoA  (cytosol)
   Genes: G_PA14_16130

17. Fructose-1-phosphate kinase, EC 2.7.1.56
   ATP + D-Fructose 1-phosphate -> ADP + H+ + D-Fructose 1,6-bisphosphate  (cytosol)
   Genes: G_PA14_18260

18. Glycerol-2-phosphate phosphatase, EC 3.1.3.19, 3.1.3.25
   H2O + Glycerol 2-phosphate -> Phosphate + Glycerol  (cytosol)
   Genes: G_PA14_14680

19. Gluconokinase, EC 2.7.1.12
   ATP + D-Gluconate -> ADP + H+ + 6-Phospho-D-gluconate  (cytosol)
   Genes: G_PA14_34640

20. Lactaldehyde dehydrogenase, EC 1.2.1.22, 1.1.1.1, 1.1.1.284, 1.2.1.-, 1.2.1.3
   H2O + NAD+ + L-Lactaldehyde -> 2 H+ + NADH + L-Lactate  (cytosol)
   Genes: G_PA14_11810 or G_PA14_17400

21. Maltooligosyltrehalose trehalohydrolase (maltosyltrehalose), EC 3.2.1.141
   H2O + Maltosyltrehalose -> Trehalose + Maltose  (cytosol)
   Genes: G_PA14_36580

22. Maltose trehalose isomerase, EC 5.4.99.16, 3.2.1.1
   Trehalose <-> Maltose  (cytosol)
   Genes: G_PA14_36730

23. Maltooligosyltrehalose trehalohydrolase (maltotriosyltrehalose), EC 3.2.1.141
   H2O + Maltotriosyltrehalose -> Trehalose + Maltotriose  (cytosol)
   Genes: G_PA14_36580

24. Maltooligosyltrehalose trehalohydrolase (maltotetraosyltrehalose), EC 3.2.1.141
   H2O + Maltotetraosyltrehalose -> Trehalose + Maltotetraose  (cytosol)
   Genes: G_PA14_36580

25. Maltooligosyltrehalose trehalohydrolase (maltopentaosyltrehalose), EC 3.2.1.141
   H2O + Maltopentaosyltrehalose -> Trehalose + Maltopentaose  (cytosol)
   Genes: G_PA14_36580

26. Phosphoglucomutase, EC 5.4.2.2, 5.4.2.5, 5.4.2.8
   D-Glucose 1-phosphate <-> D-Glucose 6-phosphate  (cytosol)
   Genes: G_PA14_70270

27. Phosphomannomutase, EC 5.4.2.8, 5.4.2.2
   D-Mannose 1-phosphate <-> D-Mannose 6-phosphate  (cytosol)
   Genes: G_PA14_70270

28. Ring 1,2-epoxyphenylacetyl-CoA isomerase (oxepin-CoA forming), EC 5.3.3.18
   Ring 1,2-epoxyphenylacetyl-CoA <-> 2-oxepin-2(3H)-ylideneacetyl-CoA  (cytosol)
   Genes: G_PA14_65840

29. Taurine dioxygenase, EC 1.14.11.17
   O2 + 2-Oxoglutarate + Taurine -> H+ + CO2 + Succinate + Sulfite + Aminoacetaldehyde  (cytosol)
   Genes: G_PA14_12970 or G_PA14_34750

30. UDPglucose 4-epimerase, EC 5.1.3.2
   UDPglucose <-> UDPgalactose  (cytosol)
   Genes: G_PA14_11260

31. Phosphopentomutase, EC 5.4.2.-, 5.4.2.2, 5.4.2.7, 5.4.2.8
   Alpha-D-Ribose 1-phosphate <-> Alpha-D-Ribose 5-phosphate  (cytosol)
   Genes: G_PA14_70270

32. Ribose 1-phosphokinase
   ATP + Alpha-D-Ribose 1-phosphate -> ADP + H+ + D-Ribose 1,5-bisphosphate  (cytosol)

33. Ribose-1,5-bisphosphokinase, EC 2.7.4.23
   ATP + D-Ribose 1,5-bisphosphate -> ADP + 5-Phospho-alpha-D-ribose 1-diphosphate  (cytosol)
   Genes: G_PA14_20440

34. 3-Methylbutanoyl-CoA:(acceptor) 2,3-oxidoreductase, EC 1.3.8.4, 1.3.8.7, 1.3.99.10
   FAD + Isovaleryl-CoA -> FADH2 + 3-Methylbut-2-enoyl-CoA  (cytosol)
   Genes: G_PA14_38440

35. Hydroxypyruvate reductase (NADH), EC 1.1.1.26, 1.1.1.29, 1.1.1.81
   H+ + NADH + Hydroxypyruvate -> NAD+ + (R)-Glycerate  (cytosol)
   Genes: G_PA14_61210

36. Hydroxypyruvate isomerase, EC 5.3.1.22
   Hydroxypyruvate <-> 2-Hydroxy-3-oxopropanoate  (cytosol)
   Genes: G_PA14_45010

37. Alcohol dehydrogenase (butanol), EC 1.1.1.-
   NAD+ + Butanol <-> H+ + NADH + Butanal  (cytosol)
   Genes: G_PA14_38750

38. Phosphoglycolate phosphatase, EC 3.1.3.18
   H2O + 2-Phosphoglycolate -> Phosphate + Glycolate  (cytosol)
   Genes: G_PA14_07930 or G_PA14_23210 or G_PA14_12890

39. Adenosine hydrolase, EC 3.2.2.1, 3.2.2.7, 3.2.2.8
   H2O + Adenosine -> Adenine + D-Ribose  (cytosol)
   Genes: G_PA14_01760

40. Ribokinase, EC 2.7.1.15
   ATP + D-Ribose -> ADP + H+ + Alpha-D-Ribose 5-phosphate  (cytosol)
   Genes: G_PA14_39280

41. Beta-fructofuranosidase, EC 3.2.1.26
   H2O + Sucrose 6-phosphate -> D-Glucose 6-phosphate + D-Fructose  (cytosol)

42. Gamma-glutamyl-gamma aminobutyric acid dehydrogenase, EC 1.2.1.-
   H2O + NADP+ + Gamma-glutamyl-gamma-butyraldehyde <-> 2 H+ + NADPH + Gamma-glutamyl-gamma aminobutyric acid  (cytosol)
   Genes: G_PA14_02680

43. Gamma-glutamyl-gamma-aminobutyric acid hydrolase, EC 3.5.1.94
   H2O + Gamma-glutamyl-gamma aminobutyric acid -> L-Glutamate + 4-Aminobutanoate  (cytosol)
   Genes: G_PA14_03870

44. Gamma glutamyl putrescine synthase, EC 6.3.1.11, 6.3.1.2
   ATP + L-Glutamate + Putrescine -> ADP + Phosphate + H+ + Gamma-glutamyl-putrescine  (cytosol)
   Genes: G_PA14_20670 or G_PA14_44240 or G_PA14_03880 or G_PA14_38140

45. Gamma glutamyl putrescine oxidase, EC 1.4.3.-
   H2O + O2 + Gamma-glutamyl-putrescine -> Hydrogen peroxide + Ammonium + Gamma-glutamyl-gamma-butyraldehyde  (cytosol)
   Genes: G_PA14_28180 or G_PA14_44260 or G_PA14_06960 or G_PA14_70100

Subsystem: Alternate Carbon Metabolism